Metabolic pathways - Mycobacterium tuberculosis BT1 (part 2 of 8)
KEGG pathway mtut01100
Organism: Mycobacterium tuberculosis BT1 (Prokaryotes > Bacteria > Actinomycetota > Mycobacterium)
Projected from a reference pathway through KEGG orthologs, so not all of it need apply to this organism.

## De novo purine biosynthesis, PRPP + glutamine => IMP (module M00048, complete in this genome)
6) Aminoimidazole ribotide <=> 5-Carboxyamino-1-(5-phospho-D-ribosyl)imidazole. ATP + Aminoimidazole ribotide + HCO3- <=> ADP + Orthophosphate + 5-Carboxyamino-1-(5-phospho-D-ribosyl)imidazole (R07404, EC 6.3.4.18). Catalysed by 5-(carboxyamino)imidazole ribonucleotide synthase: purK (HKBT1_3455).
7) 5-Carboxyamino-1-(5-phospho-D-ribosyl)imidazole <=> 1-(5-Phospho-D-ribosyl)-5-amino-4-imidazolecarboxylate (R07405, EC 5.4.99.18). Catalysed by 5-(carboxyamino)imidazole ribonucleotide mutase: purE (HKBT1_3453).
8) 1-(5-Phospho-D-ribosyl)-5-amino-4-imidazolecarboxylate <=> 1-(5'-Phosphoribosyl)-5-amino-4-(N-succinocarboxamide)-imidazole. ATP + 1-(5-Phospho-D-ribosyl)-5-amino-4-imidazolecarboxylate + L-Aspartate <=> ADP + Orthophosphate + 1-(5'-Phosphoribosyl)-5-amino-4-(N-succinocarboxamide)-imidazole (R04591, EC 6.3.2.6). Catalysed by phosphoribosylaminoimidazole-succinocarboxamide synthase: purC (HKBT1_0819).
9) 1-(5'-Phosphoribosyl)-5-amino-4-(N-succinocarboxamide)-imidazole <=> 1-(5'-Phosphoribosyl)-5-amino-4-imidazolecarboxamide. 1-(5'-Phosphoribosyl)-5-amino-4-(N-succinocarboxamide)-imidazole <=> Fumarate + 1-(5'-Phosphoribosyl)-5-amino-4-imidazolecarboxamide (R04559, EC 4.3.2.2). Catalysed by adenylosuccinate lyase: purB (HKBT1_0816).
10) 1-(5'-Phosphoribosyl)-5-amino-4-imidazolecarboxamide <=> 1-(5'-Phosphoribosyl)-5-formamido-4-imidazolecarboxamide. 10-Formyltetrahydrofolate + 1-(5'-Phosphoribosyl)-5-amino-4-imidazolecarboxamide <=> Tetrahydrofolate + 1-(5'-Phosphoribosyl)-5-formamido-4-imidazolecarboxamide (R04560, EC 2.1.2.3). Catalysed by phosphoribosylaminoimidazolecarboxamide formyltransferase / IMP cyclohydrolase: purH (HKBT1_1007).
11) 1-(5'-Phosphoribosyl)-5-formamido-4-imidazolecarboxamide <=> IMP. IMP + H2O <=> 1-(5'-Phosphoribosyl)-5-formamido-4-imidazolecarboxamide (R01127, EC 3.5.4.10). Catalysed by phosphoribosylaminoimidazolecarboxamide formyltransferase / IMP cyclohydrolase: purH.

## Pentose phosphate pathway (Pentose phosphate cycle) (module M00004, complete in this genome)
1) beta-D-Glucose 6-phosphate <=> D-Glucono-1,5-lactone 6-phosphate. beta-D-Glucose 6-phosphate + NADP+ <=> D-Glucono-1,5-lactone 6-phosphate + NADPH + H+ (R02736, EC 1.1.1.363, 1.1.1.49). Catalysed by glucose-6-phosphate 1-dehydrogenase: zwf1 (HKBT1_1187), zwf2 (HKBT1_1539). Alternatively: beta-D-Glucose 6-phosphate + NAD+ <=> D-Glucono-1,5-lactone 6-phosphate + NADH + H+ (R10907, EC 1.1.1.363). Catalysed by glucose-6-phosphate 1-dehydrogenase: zwf1, zwf2.
2) D-Glucono-1,5-lactone 6-phosphate <=> 6-Phospho-D-gluconate. D-Glucono-1,5-lactone 6-phosphate + H2O <=> 6-Phospho-D-gluconate (R02035, EC 3.1.1.31). Catalysed by 6-phosphogluconolactonase: devB (HKBT1_1537).
3) 6-Phospho-D-gluconate <=> D-Ribulose 5-phosphate. 6-Phospho-D-gluconate + NADP+ <=> D-Ribulose 5-phosphate + CO2 + NADPH + H+ (R01528, EC 1.1.1.44). Catalysed by 6-phosphogluconate dehydrogenase: HKBT1_1188, gnd1 (HKBT1_1933). Alternatively: 6-Phospho-D-gluconate + NAD+ <=> D-Ribulose 5-phosphate + CO2 + NADH + H+ (R10221, EC 1.1.1.343). Catalysed by 6-phosphogluconate dehydrogenase: HKBT1_1188, gnd1.
4) D-Ribulose 5-phosphate <=> D-Xylulose 5-phosphate (R01529, EC 5.1.3.1). Catalysed by ribulose-phosphate 3-epimerase: rpe (HKBT1_1498).
5) From the product of step 3: D-Ribulose 5-phosphate <=> D-Ribose 5-phosphate. D-Ribose 5-phosphate <=> D-Ribulose 5-phosphate (R01056, EC 5.3.1.6). Catalysed by ribose 5-phosphate isomerase B: HKBT1_2603.
6) D-Ribose 5-phosphate + D-Xylulose 5-phosphate <=> Sedoheptulose 7-phosphate + D-Glyceraldehyde 3-phosphate. Sedoheptulose 7-phosphate + D-Glyceraldehyde 3-phosphate <=> D-Ribose 5-phosphate + D-Xylulose 5-phosphate (R01641, EC 2.2.1.1). Catalysed by transketolase: tkt (HKBT1_1541).
7) Sedoheptulose 7-phosphate + D-Glyceraldehyde 3-phosphate <=> D-Erythrose 4-phosphate + D-Fructose 6-phosphate (R08575, EC 2.2.1.2). Catalysed by transaldolase: tal (HKBT1_1540).
8) D-Erythrose 4-phosphate + D-Xylulose 5-phosphate <=> D-Fructose 6-phosphate + D-Glyceraldehyde 3-phosphate. D-Fructose 6-phosphate + D-Glyceraldehyde 3-phosphate <=> D-Erythrose 4-phosphate + D-Xylulose 5-phosphate (R01067, EC 2.2.1.1). Catalysed by transketolase: tkt.
9) D-Fructose 6-phosphate <=> alpha-D-Glucose 6-phosphate. alpha-D-Glucose 6-phosphate <=> D-Fructose 6-phosphate (R13199, EC 5.3.1.9). Catalysed by glucose-6-phosphate isomerase: pgi (HKBT1_0994).
10) alpha-D-Glucose 6-phosphate <=> beta-D-Glucose 6-phosphate (R02739, EC 5.3.1.9). Catalysed by glucose-6-phosphate isomerase: pgi.

## Valine/isoleucine biosynthesis, pyruvate => valine / 2-oxobutanoate => isoleucine (module M00019, complete in this genome)
1) Pyruvate <=> (S)-2-Acetolactate. (S)-2-Acetolactate + CO2 <=> 2 Pyruvate (R00226, EC 2.2.1.6). Catalysed by acetolactate synthase I/II/III large subunit: ilvB1 (HKBT1_3155), ilvB2 (HKBT1_3673), ilvX (HKBT1_3711); acetolactate synthase I/III small subunit: ilvN (HKBT1_3154).
2) (S)-2-Acetolactate <=> 3-Hydroxy-3-methyl-2-oxobutanoic acid (R05071, EC 1.1.1.86). Catalysed by ketol-acid reductoisomerase: ilvC (HKBT1_3153).
3) 3-Hydroxy-3-methyl-2-oxobutanoic acid => (R)-2,3-Dihydroxy-3-methylbutanoate. (R)-2,3-Dihydroxy-3-methylbutanoate + NADP+ <=> 3-Hydroxy-3-methyl-2-oxobutanoic acid + NADPH + H+ (R04440, EC 1.1.1.86). Catalysed by ketol-acid reductoisomerase: ilvC.
- Alternative to steps 2-3: (S)-2-Acetolactate => (R)-2,3-Dihydroxy-3-methylbutanoate. (R)-2,3-Dihydroxy-3-methylbutanoate + NADP+ <=> (S)-2-Acetolactate + NADPH + H+ (R04439, EC 1.1.1.86). Catalysed by ketol-acid reductoisomerase: ilvC.
4) (R)-2,3-Dihydroxy-3-methylbutanoate <=> 3-Methyl-2-oxobutanoic acid. (R)-2,3-Dihydroxy-3-methylbutanoate <=> 3-Methyl-2-oxobutanoic acid + H2O (R04441, EC 4.2.1.9). Catalysed by dihydroxy-acid dehydratase: ilvD (HKBT1_0205).
5) 3-Methyl-2-oxobutanoic acid <=> L-Valine. L-Valine + 2-Oxoglutarate <=> 3-Methyl-2-oxobutanoic acid + L-Glutamate (R01214, EC 2.6.1.42). Catalysed by branched-chain amino acid aminotransferase: ilvE (HKBT1_2330).
6) New starting compound: 2-Oxobutanoate <=> (S)-2-Aceto-2-hydroxybutanoate. Pyruvate + 2-Oxobutanoate <=> (S)-2-Aceto-2-hydroxybutanoate + CO2 (R08648, EC 2.2.1.6). Catalysed by acetolactate synthase I/II/III large subunit: ilvB1, ilvB2, ilvX; acetolactate synthase I/III small subunit: ilvN.
7) (S)-2-Aceto-2-hydroxybutanoate <=> (R)-3-Hydroxy-3-methyl-2-oxopentanoate (R05069, EC 1.1.1.86). Catalysed by ketol-acid reductoisomerase: ilvC.
8) (R)-3-Hydroxy-3-methyl-2-oxopentanoate => (R)-2,3-Dihydroxy-3-methylpentanoate. (R)-2,3-Dihydroxy-3-methylpentanoate + NADP+ <=> (R)-3-Hydroxy-3-methyl-2-oxopentanoate + NADPH + H+ (R05068, EC 1.1.1.86). Catalysed by ketol-acid reductoisomerase: ilvC.
9) (R)-2,3-Dihydroxy-3-methylpentanoate <=> (S)-3-Methyl-2-oxopentanoic acid. (R)-2,3-Dihydroxy-3-methylpentanoate <=> (S)-3-Methyl-2-oxopentanoic acid + H2O (R05070, EC 4.2.1.9). Catalysed by dihydroxy-acid dehydratase: ilvD.
10) (S)-3-Methyl-2-oxopentanoic acid <=> L-Isoleucine. L-Isoleucine + 2-Oxoglutarate <=> (S)-3-Methyl-2-oxopentanoic acid + L-Glutamate (R02199, EC 2.6.1.42). Catalysed by branched-chain amino acid aminotransferase: ilvE.

## Glycolysis (Embden-Meyerhof pathway), glucose => pyruvate (module M00001, complete in this genome)
1) alpha-D-Glucose <=> alpha-D-Glucose 6-phosphate. ATP + alpha-D-Glucose <=> ADP + alpha-D-Glucose 6-phosphate (R01786, EC 2.7.1.2). Catalysed by glucokinase: HKBT1_0682. Alternatively: Polyphosphate + alpha-D-Glucose <=> Polyphosphate + alpha-D-Glucose 6-phosphate (R02189, EC 2.7.1.63). Catalysed by polyphosphate glucokinase: ppgK (HKBT1_2845).
2) alpha-D-Glucose 6-phosphate <=> D-Fructose 6-phosphate. Reaction R13199 (pgi), as in step 9 of module M00004.
3) D-Fructose 6-phosphate <=> D-Fructose 1,6-bisphosphate. ATP + D-Fructose 6-phosphate <=> ADP + D-Fructose 1,6-bisphosphate (R00756, EC 2.7.1.11). Catalysed by 6-phosphofructokinase 2: pfkB (HKBT1_2143); ATP-dependent phosphofructokinase / diphosphate-dependent phosphofructokinase: pfkA (HKBT1_3162).
4) D-Fructose 1,6-bisphosphate <=> Glycerone phosphate + D-Glyceraldehyde 3-phosphate (R01068, EC 4.1.2.13). Catalysed by fructose-bisphosphate aldolase, class II: fba (HKBT1_0379).
5) Glycerone phosphate <=> D-Glyceraldehyde 3-phosphate. D-Glyceraldehyde 3-phosphate <=> Glycerone phosphate (R01015, EC 5.3.1.1). Catalysed by triosephosphate isomerase (TIM): tpiA (HKBT1_1527).
6) D-Glyceraldehyde 3-phosphate <=> 3-Phospho-D-glyceroyl phosphate. D-Glyceraldehyde 3-phosphate + Orthophosphate + NAD+ <=> 3-Phospho-D-glyceroyl phosphate + NADH + H+ (R01061, EC 1.2.1.12). Catalysed by glyceraldehyde 3-phosphate dehydrogenase (phosphorylating): gap (HKBT1_1525).
7) 3-Phospho-D-glyceroyl phosphate <=> 3-Phospho-D-glycerate. ATP + 3-Phospho-D-glycerate <=> ADP + 3-Phospho-D-glyceroyl phosphate (R01512, EC 2.7.2.3). Catalysed by phosphoglycerate kinase: pgk (HKBT1_1526).
8) 3-Phospho-D-glycerate <=> 2-Phospho-D-glycerate. 2-Phospho-D-glycerate <=> 3-Phospho-D-glycerate (R01518, EC 5.4.2.11). Catalysed by 2,3-bisphosphoglycerate-dependent phosphoglycerate mutase: gpm1 (HKBT1_0509).
9) 2-Phospho-D-glycerate <=> Phosphoenolpyruvate. 2-Phospho-D-glycerate <=> Phosphoenolpyruvate + H2O (R00658, EC 4.2.1.11). Catalysed by enolase 1/2/3: HKBT1_1075.
10) Phosphoenolpyruvate <=> Pyruvate. ATP + Pyruvate <=> ADP + Phosphoenolpyruvate (R00200, EC 2.7.1.40). Catalysed by pyruvate kinase: pykA (HKBT1_1706).

## Histidine biosynthesis, PRPP => histidine (module M00026, complete in this genome)
1) 5-Phospho-alpha-D-ribose 1-diphosphate <=> 1-(5-Phospho-D-ribosyl)-ATP. 1-(5-Phospho-D-ribosyl)-ATP + Diphosphate <=> ATP + 5-Phospho-alpha-D-ribose 1-diphosphate (R01071, EC 2.4.2.17). Catalysed by ATP phosphoribosyltransferase: hisG (HKBT1_2238).
2) 1-(5-Phospho-D-ribosyl)-ATP <=> Phosphoribosyl-AMP. 1-(5-Phospho-D-ribosyl)-ATP + H2O <=> Phosphoribosyl-AMP + Diphosphate (R04035, EC 3.6.1.31). Catalysed by phosphoribosyl-ATP pyrophosphohydrolase: hisE (HKBT1_2239).
3) Phosphoribosyl-AMP <=> 5-(5-Phospho-D-ribosylaminoformimino)-1-(5-phosphoribosyl)-imidazole-4-carboxamide. Phosphoribosyl-AMP + H2O <=> 5-(5-Phospho-D-ribosylaminoformimino)-1-(5-phosphoribosyl)-imidazole-4-carboxamide (R04037, EC 3.5.4.19). Catalysed by phosphoribosyl-AMP cyclohydrolase: hisI (HKBT1_1694).
4) 5-(5-Phospho-D-ribosylaminoformimino)-1-(5-phosphoribosyl)-imidazole-4-carboxamide <=> N-(5'-Phospho-D-1'-ribulosylformimino)-5-amino-1-(5''-phospho-D-ribosyl)-4-imidazolecarboxamide (R04640, EC 5.3.1.16). Catalysed by phosphoribosyl isomerase A: hisA (HKBT1_1691).
5) N-(5'-Phospho-D-1'-ribulosylformimino)-5-amino-1-(5''-phospho-D-ribosyl)-4-imidazolecarboxamide <=> D-erythro-1-(Imidazol-4-yl)glycerol 3-phosphate. N-(5'-Phospho-D-1'-ribulosylformimino)-5-amino-1-(5''-phospho-D-ribosyl)-4-imidazolecarboxamide + L-Glutamine <=> D-erythro-1-(Imidazol-4-yl)glycerol 3-phosphate + 1-(5'-Phosphoribosyl)-5-amino-4-imidazolecarboxamide + L-Glutamate (R04558, EC 4.3.2.10). Catalysed by imidazole glycerol-phosphate synthase subunit HisF: hisF (HKBT1_1693); imidazole glycerol-phosphate synthase subunit HisH: hisH (HKBT1_1690).
6) D-erythro-1-(Imidazol-4-yl)glycerol 3-phosphate <=> 3-(Imidazol-4-yl)-2-oxopropyl phosphate. D-erythro-1-(Imidazol-4-yl)glycerol 3-phosphate <=> 3-(Imidazol-4-yl)-2-oxopropyl phosphate + H2O (R03457, EC 4.2.1.19). Catalysed by imidazoleglycerol-phosphate dehydratase: hisB (HKBT1_1689).
7) 3-(Imidazol-4-yl)-2-oxopropyl phosphate <=> L-Histidinol phosphate. L-Histidinol phosphate + 2-Oxoglutarate <=> 3-(Imidazol-4-yl)-2-oxopropyl phosphate + L-Glutamate (R03243, EC 2.6.1.9). Catalysed by histidinol-phosphate aminotransferase: hisC1 (HKBT1_1688), cobC (HKBT1_2353), hisC2 (HKBT1_3983).
8) L-Histidinol phosphate <=> L-Histidinol. L-Histidinol phosphate + H2O <=> L-Histidinol + Orthophosphate (R03013, EC 3.1.3.15). Catalysed by histidinol-phosphatase: HKBT1_3301.
9) L-Histidinol <=> L-Histidinal. L-Histidinol + NAD+ <=> L-Histidinal + NADH + H+ (R03012, EC 1.1.1.23). Catalysed by histidinol dehydrogenase: hisD (HKBT1_1687).
10) L-Histidinal <=> L-Histidine. L-Histidinal + H2O + NAD+ <=> L-Histidine + NADH + H+ (R01163, EC 1.1.1.23). Catalysed by histidinol dehydrogenase: hisD.

## Lysine biosynthesis, succinyl-DAP pathway, aspartate => lysine (module M00016, complete in this genome)
1) L-Aspartate <=> 4-Phospho-L-aspartate. ATP + L-Aspartate <=> ADP + 4-Phospho-L-aspartate (R00480, EC 2.7.2.4). Catalysed by aspartate kinase: ask (HKBT1_3915).
2) 4-Phospho-L-aspartate <=> L-Aspartate 4-semialdehyde. L-Aspartate 4-semialdehyde + Orthophosphate + NADP+ <=> 4-Phospho-L-aspartate + NADPH + H+ (R02291, EC 1.2.1.11). Catalysed by aspartate-semialdehyde dehydrogenase: asd (HKBT1_3914).
3) L-Aspartate 4-semialdehyde <=> (2S,4S)-4-Hydroxy-2,3,4,5-tetrahydrodipicolinate. L-Aspartate 4-semialdehyde + Pyruvate <=> (2S,4S)-4-Hydroxy-2,3,4,5-tetrahydrodipicolinate + H2O (R10147, EC 4.3.3.7). Catalysed by 4-hydroxy-tetrahydrodipicolinate synthase: dapA (HKBT1_2897).
4) (2S,4S)-4-Hydroxy-2,3,4,5-tetrahydrodipicolinate <=> 2,3,4,5-Tetrahydrodipicolinate. 2,3,4,5-Tetrahydrodipicolinate + NAD+ + H2O <=> (2S,4S)-4-Hydroxy-2,3,4,5-tetrahydrodipicolinate + NADH + H+ (R04198, EC 1.17.1.8). Catalysed by 4-hydroxy-tetrahydrodipicolinate reductase: dapB (HKBT1_2918). Alternatively: 2,3,4,5-Tetrahydrodipicolinate + NADP+ + H2O <=> (2S,4S)-4-Hydroxy-2,3,4,5-tetrahydrodipicolinate + NADPH + H+ (R04199, EC 1.17.1.8). Catalysed by 4-hydroxy-tetrahydrodipicolinate reductase: dapB.
5) 2,3,4,5-Tetrahydrodipicolinate <=> N-Succinyl-2-L-amino-6-oxoheptanedioate. Succinyl-CoA + 2,3,4,5-Tetrahydrodipicolinate + H2O <=> CoA + N-Succinyl-2-L-amino-6-oxoheptanedioate (R04365, EC 2.3.1.117). Catalysed by 2,3,4,5-tetrahydropyridine-2,6-dicarboxylate N-succinyltransferase: HKBT1_1277.
6) N-Succinyl-2-L-amino-6-oxoheptanedioate <=> N-Succinyl-LL-2,6-diaminoheptanedioate. N-Succinyl-LL-2,6-diaminoheptanedioate + 2-Oxoglutarate <=> N-Succinyl-2-L-amino-6-oxoheptanedioate + L-Glutamate (R04475, EC 2.6.1.17). Catalysed by acetylornithine/N-succinyldiaminopimelate aminotransferase: argD (HKBT1_1745); N-succinyldiaminopimelate aminotransferase: HKBT1_0901.
7) N-Succinyl-LL-2,6-diaminoheptanedioate <=> LL-2,6-Diaminoheptanedioate. N-Succinyl-LL-2,6-diaminoheptanedioate + H2O <=> Succinate + LL-2,6-Diaminoheptanedioate (R02734, EC 3.5.1.18). Catalysed by succinyl-diaminopimelate desuccinylase: dapE (HKBT1_1278).
8) LL-2,6-Diaminoheptanedioate <=> meso-2,6-Diaminoheptanedioate (R02735, EC 5.1.1.7). Catalysed by diaminopimelate epimerase: dapF (HKBT1_2869).
9) meso-2,6-Diaminoheptanedioate <=> L-Lysine. meso-2,6-Diaminoheptanedioate <=> L-Lysine + CO2 (R00451, EC 4.1.1.20). Catalysed by diaminopimelate decarboxylase: lysA (HKBT1_1373).

## Methionine biosynthesis, aspartate => homoserine => methionine (module M00017, complete in this genome)
1) L-Aspartate <=> 4-Phospho-L-aspartate. Reaction R00480 (ask), as in step 1 of module M00016.
2) 4-Phospho-L-aspartate <=> L-Aspartate 4-semialdehyde. Reaction R02291 (asd), as in step 2 of module M00016.
3) L-Aspartate 4-semialdehyde <=> L-Homoserine. L-Homoserine + NAD+ <=> L-Aspartate 4-semialdehyde + NADH + H+ (R01773, EC 1.1.1.3). Catalysed by homoserine dehydrogenase: thrA (HKBT1_1374). Alternatively: L-Homoserine + NADP+ <=> L-Aspartate 4-semialdehyde + NADPH + H+ (R01775, EC 1.1.1.3). Catalysed by homoserine dehydrogenase: thrA.
4) L-Homoserine <=> O-Succinyl-L-homoserine. Succinyl-CoA + L-Homoserine <=> CoA + O-Succinyl-L-homoserine (R01777, EC 2.3.1.46). Catalysed by homoserine O-acetyltransferase/O-succinyltransferase: metX (HKBT1_3527).
5) O-Succinyl-L-homoserine <=> L-Cystathionine. O-Succinyl-L-homoserine + L-Cysteine <=> L-Cystathionine + Succinate (R03260, EC 2.5.1.48). Catalysed by cystathionine gamma-synthase: metB (HKBT1_1140).
6) From the product of step 3: L-Homoserine <=> O-Phospho-L-homoserine. ATP + L-Homoserine <=> ADP + O-Phospho-L-homoserine (R01771, EC 2.7.1.39). Catalysed by homoserine kinase: thrB (HKBT1_1376).
7) O-Phospho-L-homoserine <=> L-Cystathionine. Reaction R13363. No gene is listed for this step.
8) L-Cystathionine <=> L-Homocysteine. L-Cystathionine + H2O <=> L-Homocysteine + Ammonia + Pyruvate (R01286, EC 4.4.1.13). Catalysed by cysteine-S-conjugate beta-lyase: HKBT1_0080, HKBT1_2414.
9) L-Homocysteine <=> L-Methionine. 5-Methyltetrahydrofolate + L-Homocysteine <=> Tetrahydrofolate + L-Methionine (R00946, EC 2.1.1.13). Catalysed by 5-methyltetrahydrofolate--homocysteine methyltransferase: metH (HKBT1_2242). Alternatively: 5-Methyltetrahydropteroyltri-L-glutamate + L-Homocysteine <=> Tetrahydropteroyltri-L-glutamate + L-Methionine (R04405, EC 2.1.1.14). Catalysed by 5-methyltetrahydropteroyltriglutamate--homocysteine methyltransferase: HKBT1_1200.

## Cobalamin biosynthesis, cobyrinate a,c-diamide => cobalamin (module M00122, complete in this genome)
1) Cob(II)yrinate a,c diamide <=> Adenosyl cobyrinate a,c diamide. 2 ATP + 2 Cob(II)yrinate a,c diamide + [Reduced NADPH---hemoprotein reductase] <=> 2 Triphosphate + 2 Adenosyl cobyrinate a,c diamide + [Oxidized NADPH---hemoprotein reductase] (R12184, EC 2.5.1.17). Catalysed by cob(I)alamin adenosyltransferase: HKBT1_1395; cob(I)alamin adenosyltransferase: cobO (HKBT1_2992).
2) Adenosyl cobyrinate a,c diamide <=> Adenosyl cobyrinate hexaamide. Adenosyl cobyrinate a,c diamide + 4 L-Glutamine + 4 ATP + 4 H2O <=> Adenosyl cobyrinate hexaamide + 4 L-Glutamate + 4 Orthophosphate + 4 ADP (R05225, EC 6.3.5.10). Catalysed by adenosylcobyric acid synthase: cobQ1 (HKBT1_0272).
3) Adenosyl cobyrinate hexaamide <=> Adenosyl cobinamide. ATP + Adenosyl cobyrinate hexaamide + (R)-1-Aminopropan-2-ol <=> ADP + Orthophosphate + Adenosyl cobinamide (R07302, EC 6.3.1.10). Catalysed by adenosylcobinamide-phosphate synthase: cobD (HKBT1_2359).
4) Adenosyl cobinamide <=> Adenosyl cobinamide phosphate. Adenosyl cobinamide + ATP <=> Adenosyl cobinamide phosphate + ADP (R05221, EC 2.7.1.156). Catalysed by adenosylcobinamide kinase / adenosylcobinamide-phosphate guanylyltransferase: cobU (HKBT1_0271). Alternatively: Adenosyl cobinamide + GTP <=> Adenosyl cobinamide phosphate + GDP (R06558, EC 2.7.1.156). Catalysed by adenosylcobinamide kinase / adenosylcobinamide-phosphate guanylyltransferase: cobU.
- Alternative to steps 3-4: Adenosyl cobyrinate hexaamide <=> Adenosyl cobinamide phosphate. Adenosyl cobyrinate hexaamide + D-1-Aminopropan-2-ol O-phosphate + ATP <=> Adenosyl cobinamide phosphate + ADP + Orthophosphate (R06529, EC 6.3.1.10). Catalysed by adenosylcobinamide-phosphate synthase: cobD.
5) Adenosyl cobinamide phosphate <=> Adenosine-GDP-cobinamide. Adenosyl cobinamide phosphate + GTP <=> Adenosine-GDP-cobinamide + Diphosphate (R05222, EC 2.7.7.62). Catalysed by adenosylcobinamide kinase / adenosylcobinamide-phosphate guanylyltransferase: cobU.
6) New starting compound: Dimethylbenzimidazole <=> N1-(5-Phospho-alpha-D-ribosyl)-5,6-dimethylbenzimidazole. Nicotinate D-ribonucleotide + Dimethylbenzimidazole <=> Nicotinate + N1-(5-Phospho-alpha-D-ribosyl)-5,6-dimethylbenzimidazole + H+ (R04148, EC 2.4.2.21). Catalysed by nicotinate-nucleotide--dimethylbenzimidazole phosphoribosyltransferase: cobT (HKBT1_2327).
7) N1-(5-Phospho-alpha-D-ribosyl)-5,6-dimethylbenzimidazole <=> alpha-Ribazole. N1-(5-Phospho-alpha-D-ribosyl)-5,6-dimethylbenzimidazole + H2O <=> alpha-Ribazole + Orthophosphate (R04594, EC 3.1.3.73). Catalysed by ribonuclease H / adenosylcobalamin/alpha-ribazole phosphatase: HKBT1_2350.
8) Adenosine-GDP-cobinamide + alpha-Ribazole <=> Cobamide coenzyme. Cobamide coenzyme + GMP <=> Adenosine-GDP-cobinamide + alpha-Ribazole (R05223, EC 2.7.8.26). Catalysed by adenosylcobinamide-GDP ribazoletransferase: cobS (HKBT1_2328).

## Gluconeogenesis, oxaloacetate => fructose-6P (module M00003, complete in this genome)
1) Oxaloacetate <=> Phosphoenolpyruvate. GTP + Oxaloacetate <=> GDP + Phosphoenolpyruvate + CO2 (R00431, EC 4.1.1.32). Catalysed by phosphoenolpyruvate carboxykinase (GTP): pckA (HKBT1_0227). Alternatively: ITP + Oxaloacetate <=> IDP + Phosphoenolpyruvate + CO2 (R00726, EC 4.1.1.32). Catalysed by phosphoenolpyruvate carboxykinase (GTP): pckA.
2) Phosphoenolpyruvate <=> 2-Phospho-D-glycerate. Reaction R00658 (HKBT1_1075), as in step 9 of module M00001.
3) 2-Phospho-D-glycerate <=> 3-Phospho-D-glycerate. Reaction R01518 (gpm1), as in step 8 of module M00001.
4) 3-Phospho-D-glycerate <=> 3-Phospho-D-glyceroyl phosphate. Reaction R01512 (pgk), as in step 7 of module M00001.
5) 3-Phospho-D-glyceroyl phosphate <=> D-Glyceraldehyde 3-phosphate. Reaction R01061 (gap), as in step 6 of module M00001.
6) D-Glyceraldehyde 3-phosphate <=> Glycerone phosphate. Reaction R01015 (tpiA), as in step 5 of module M00001.
7) Glycerone phosphate + D-Glyceraldehyde 3-phosphate <=> D-Fructose 1,6-bisphosphate. Reaction R01068 (fba), as in step 4 of module M00001.
8) D-Fructose 1,6-bisphosphate <=> D-Fructose 6-phosphate. D-Fructose 1,6-bisphosphate + H2O <=> D-Fructose 6-phosphate + Orthophosphate (R00762, EC 3.1.3.11). Catalysed by fructose-1,6-bisphosphatase II: glpX (HKBT1_1165).

## C5 isoprenoid biosynthesis, non-mevalonate pathway (module M00096, complete in this genome)
1) D-Glyceraldehyde 3-phosphate + Pyruvate <=> 1-Deoxy-D-xylulose 5-phosphate. Pyruvate + D-Glyceraldehyde 3-phosphate <=> 1-Deoxy-D-xylulose 5-phosphate + CO2 (R05636, EC 2.2.1.7). Catalysed by 1-deoxy-D-xylulose-5-phosphate synthase: dxs1 (HKBT1_2825), HKBT1_3568.
2) 1-Deoxy-D-xylulose 5-phosphate <=> 2-C-Methyl-D-erythritol 4-phosphate. 2-C-Methyl-D-erythritol 4-phosphate + NADP+ <=> 1-Deoxy-D-xylulose 5-phosphate + NADPH + H+ (R05688, EC 1.1.1.267). Catalysed by 1-deoxy-D-xylulose-5-phosphate reductoisomerase: HKBT1_3015.
3) 2-C-Methyl-D-erythritol 4-phosphate <=> 4-(Cytidine 5'-diphospho)-2-C-methyl-D-erythritol. 2-C-Methyl-D-erythritol 4-phosphate + CTP <=> 4-(Cytidine 5'-diphospho)-2-C-methyl-D-erythritol + Diphosphate (R05633, EC 2.7.7.60). Catalysed by 2-C-methyl-D-erythritol 4-phosphate cytidylyltransferase: ispD (HKBT1_3784).
4) 4-(Cytidine 5'-diphospho)-2-C-methyl-D-erythritol <=> 2-Phospho-4-(cytidine 5'-diphospho)-2-C-methyl-D-erythritol. 4-(Cytidine 5'-diphospho)-2-C-methyl-D-erythritol + ATP <=> 2-Phospho-4-(cytidine 5'-diphospho)-2-C-methyl-D-erythritol + ADP (R05634, EC 2.7.1.148). Catalysed by 4-diphosphocytidyl-2-C-methyl-D-erythritol kinase: ispE (HKBT1_1063).
5) 2-Phospho-4-(cytidine 5'-diphospho)-2-C-methyl-D-erythritol <=> 2-C-Methyl-D-erythritol 2,4-cyclodiphosphate. 2-Phospho-4-(cytidine 5'-diphospho)-2-C-methyl-D-erythritol <=> 2-C-Methyl-D-erythritol 2,4-cyclodiphosphate + CMP (R05637, EC 4.6.1.12). Catalysed by 2-C-methyl-D-erythritol 2,4-cyclodiphosphate synthase: ispF (HKBT1_3783).
6) 2-C-Methyl-D-erythritol 2,4-cyclodiphosphate <=> 1-Hydroxy-2-methyl-2-butenyl 4-diphosphate. 2-C-Methyl-D-erythritol 2,4-cyclodiphosphate + 2 Reduced ferredoxin <=> 1-Hydroxy-2-methyl-2-butenyl 4-diphosphate + H2O + 2 Oxidized ferredoxin (R08689, EC 1.17.7.1). Catalysed by (E)-4-hydroxy-3-methylbut-2-enyl-diphosphate synthase: gcpE (HKBT1_3013). Alternatively: 1-Hydroxy-2-methyl-2-butenyl 4-diphosphate + H2O + Oxidized flavodoxin <=> 2-C-Methyl-D-erythritol 2,4-cyclodiphosphate + Reduced flavodoxin (R10859, EC 1.17.7.3). Catalysed by (E)-4-hydroxy-3-methylbut-2-enyl-diphosphate synthase: gcpE.
7) 1-Hydroxy-2-methyl-2-butenyl 4-diphosphate <=> Isopentenyl diphosphate. 1-Hydroxy-2-methyl-2-butenyl 4-diphosphate + 2 Reduced ferredoxin + 2 H+ <=> Isopentenyl diphosphate + 2 Oxidized ferredoxin + H2O (R05884, EC 1.17.7.4). Catalysed by 4-hydroxy-3-methylbut-2-en-1-yl diphosphate reductase: ispH (HKBT1_1176), lytB1 (HKBT1_3569).
8) Isopentenyl diphosphate <=> Dimethylallyl diphosphate (R01123, EC 5.3.3.2). Catalysed by isopentenyl-diphosphate Delta-isomerase: idi (HKBT1_1840).

## Heme biosynthesis, bacteria, glutamyl-tRNA => coproporphyrin III => heme (module M00926, complete in this genome)
1) L-Glutamyl-tRNA(Glu) <=> (S)-4-Amino-5-oxopentanoate. L-Glutamyl-tRNA(Glu) + NADPH + H+ <=> (S)-4-Amino-5-oxopentanoate + tRNA(Glu) + NADP+ (R04109, EC 1.2.1.70). Catalysed by glutamyl-tRNA reductase: hemA (HKBT1_0531).
2) (S)-4-Amino-5-oxopentanoate <=> 5-Aminolevulinate. 5-Aminolevulinate <=> (S)-4-Amino-5-oxopentanoate (R02272, EC 5.4.3.8). Catalysed by glutamate-1-semialdehyde 2,1-aminomutase: hemL (HKBT1_0546).
3) 5-Aminolevulinate <=> Porphobilinogen. 2 5-Aminolevulinate <=> Porphobilinogen + 2 H2O (R00036, EC 4.2.1.24). Catalysed by porphobilinogen synthase: hemB (HKBT1_0534).
4) Porphobilinogen <=> Hydroxymethylbilane. 4 Porphobilinogen + H2O <=> Hydroxymethylbilane + 4 Ammonia (R00084, EC 2.5.1.61). Catalysed by hydroxymethylbilane synthase: HKBT1_0532.
5) Hydroxymethylbilane <=> Uroporphyrinogen III. Hydroxymethylbilane <=> Uroporphyrinogen III + H2O (R03165, EC 4.2.1.75). Catalysed by uroporphyrinogen-III synthase: HKBT1_0277; uroporphyrinogen III methyltransferase / synthase: hemD (HKBT1_0533).
6) Uroporphyrinogen III <=> Coproporphyrinogen III. Uroporphyrinogen III <=> Coproporphyrinogen III + 4 CO2 (R03197, EC 4.1.1.37). Catalysed by uroporphyrinogen decarboxylase: hemE (HKBT1_2821).
7) Coproporphyrinogen III <=> Coproporphyrin III. Coproporphyrinogen III + 3 Oxygen <=> Coproporphyrin III + 3 Hydrogen peroxide (R04178, EC 1.3.3.15). Catalysed by protoporphyrinogen/coproporphyrinogen III oxidase: hemY (HKBT1_2820).
8) Coproporphyrin III <=> Fe-coproporphyrin III. Fe-coproporphyrin III + 2 H+ <=> Coproporphyrin III + Fe2+ (R11329, EC 4.99.1.9). Catalysed by protoporphyrin/coproporphyrin ferrochelatase: hemH (HKBT1_1582).
9) Fe-coproporphyrin III <=> Heme. Fe-coproporphyrin III + 2 Hydrogen peroxide <=> Heme + 2 CO2 + 4 H2O (R11522, EC 1.3.98.5). Catalysed by hydrogen peroxide-dependent heme synthase: HKBT1_2819.

## Deoxyribonucleotide biosynthesis, ADP/GDP/CDP/UDP => dATP/dGTP/dCTP/dUTP (module M00053, complete in this genome)
1) ADP <=> dADP. dADP + Thioredoxin disulfide + H2O <=> Thioredoxin + ADP (R02017, EC 1.17.4.1). Catalysed by ribonucleoside-diphosphate reductase alpha chain: HKBT1_0594, nrdE (HKBT1_3206); ribonucleoside-diphosphate reductase beta chain: nrdB (HKBT1_0249), nrdF1 (HKBT1_2082), nrdF2 (HKBT1_3203).
2) dADP <=> dATP. ATP + dADP <=> ADP + dATP (R01137, EC 2.7.4.6). Catalysed by nucleoside-diphosphate kinase: ndk (HKBT1_2584).
3) New starting compound: GDP <=> dGDP. dGDP + Thioredoxin disulfide + H2O <=> GDP + Thioredoxin (R02019, EC 1.17.4.1). Catalysed by ribonucleoside-diphosphate reductase alpha chain: HKBT1_0594, nrdE; ribonucleoside-diphosphate reductase beta chain: nrdB, nrdF1, nrdF2.
4) dGDP <=> dGTP. ATP + dGDP <=> ADP + dGTP (R01857, EC 2.7.4.6). Catalysed by nucleoside-diphosphate kinase: ndk.
5) New starting compound: CDP <=> dCDP. dCDP + Thioredoxin disulfide + H2O <=> Thioredoxin + CDP (R02024, EC 1.17.4.1). Catalysed by ribonucleoside-diphosphate reductase alpha chain: HKBT1_0594, nrdE; ribonucleoside-diphosphate reductase beta chain: nrdB, nrdF1, nrdF2.
6) dCDP <=> dCTP. ATP + dCDP <=> ADP + dCTP (R02326, EC 2.7.4.6). Catalysed by nucleoside-diphosphate kinase: ndk.
7) New starting compound: UDP <=> dUDP. dUDP + Thioredoxin disulfide + H2O <=> Thioredoxin + UDP (R02018, EC 1.17.4.1). Catalysed by ribonucleoside-diphosphate reductase alpha chain: HKBT1_0594, nrdE; ribonucleoside-diphosphate reductase beta chain: nrdB, nrdF1, nrdF2.
8) dUDP <=> dUTP. ATP + dUDP <=> ADP + dUTP (R02331, EC 2.7.4.6). Catalysed by nucleoside-diphosphate kinase: ndk.

## Siroheme biosynthesis, glutamyl-tRNA => siroheme (module M00846, complete in this genome)
1) L-Glutamyl-tRNA(Glu) <=> (S)-4-Amino-5-oxopentanoate. Reaction R04109 (hemA), as in step 1 of module M00926.
2) (S)-4-Amino-5-oxopentanoate <=> 5-Aminolevulinate. Reaction R02272 (hemL), as in step 2 of module M00926.
3) 5-Aminolevulinate <=> Porphobilinogen. Reaction R00036 (hemB), as in step 3 of module M00926.
4) Porphobilinogen <=> Hydroxymethylbilane. Reaction R00084 (HKBT1_0532), as in step 4 of module M00926.
5) Hydroxymethylbilane <=> Uroporphyrinogen III. Reaction R03165 (HKBT1_0277, hemD), as in step 5 of module M00926.
6) Uroporphyrinogen III <=> Precorrin 2. 2 S-Adenosyl-L-methionine + Uroporphyrinogen III <=> 2 S-Adenosyl-L-homocysteine + Precorrin 2 (R03194, EC 2.1.1.107). Catalysed by uroporphyrin-III C-methyltransferase / precorrin-2 dehydrogenase / sirohydrochlorin ferrochelatase: cysG (HKBT1_2990); uroporphyrinogen III methyltransferase / synthase: hemD.
7) Precorrin 2 <=> Sirohydrochlorin. Precorrin 2 + NAD+ <=> Sirohydrochlorin + NADH + H+ (R03947, EC 1.3.1.76). Catalysed by uroporphyrin-III C-methyltransferase / precorrin-2 dehydrogenase / sirohydrochlorin ferrochelatase: cysG.
8) Sirohydrochlorin <=> Siroheme. Siroheme + 2 H+ <=> Fe2+ + Sirohydrochlorin (R02864, EC 4.99.1.4). Catalysed by uroporphyrin-III C-methyltransferase / precorrin-2 dehydrogenase / sirohydrochlorin ferrochelatase: cysG.

## Methylcitrate cycle (module M00982, complete in this genome)
1) Oxaloacetate + Propanoyl-CoA <=> 2-Methylcitrate. 2-Methylcitrate + CoA <=> Propanoyl-CoA + Oxaloacetate + H2O (R00931, EC 2.3.3.5). Catalysed by 2-methylcitrate synthase: gltA1.
2) 2-Methylcitrate <=> 2-Methyl-trans-aconitate. Reaction R11263. No gene is listed for this step.
3) 2-Methyl-trans-aconitate <=> (Z)-But-2-ene-1,2,3-tricarboxylate. Reaction R11264. No gene is listed for this step.
- Alternative to steps 2-3: 2-Methylcitrate <=> (Z)-But-2-ene-1,2,3-tricarboxylate. 2-Methylcitrate <=> (Z)-But-2-ene-1,2,3-tricarboxylate + H2O (R04424, EC 4.2.1.79). Catalysed by 2-methylcitrate dehydratase: HKBT1_1197.
